Tyrosine metabolism in Staphylococcus aureus subsp. aureus VC40
Subsystem of Path2Models BMID000000140987, a genome-scale metabolic model of Staphylococcus aureus subsp. aureus VC40. It holds 4 reactions and 4 genes.
The model assigns no subsystems; reactions are grouped by the KEGG pathway of their KEGG reaction, so a group may be only a fragment of its pathway. Arrows are two-way because the pipeline did not curate directions.

- 3,4-dihydroxyphenylethyleneglycol + NAD(+) ⇌ H(+) + NADH(2-) + 3,4-dihydroxymandelaldehyde in the intracellular. 3,4-dihydroxyphenylethyleneglycol:NAD+ oxidoreductase (EC 1.1.1.1), encoded by SAVC_00510 or SAVC_02665. KEGG R04880.
- 2-oxoglutarate + L-tyrosine zwitterion ⇌ 3-(4-hydroxyphenyl)pyruvate + L-glutamate in the intracellular. L-tyrosine:2-oxoglutarate aminotransferase (EC 2.6.1.1, 2.6.1.5, 2.6.1.57, 2.6.1.9), encoded by SAVC_03250 or SAVC_12260. KEGG R00734.
- H(+) + H2O + dioxygen + L-tyrosine zwitterion ⇌ H(+) + NH4(+) + 3-(4-hydroxyphenyl)pyruvate + hydrogen peroxide in the intracellular. L-Tyrosine:oxygen oxidoreductase (deaminating) (EC 1.4.3.2), encoded by SAVC_03250 or SAVC_12260. KEGG R00729.
- pyruvate + L-tyrosine zwitterion ⇌ 3-(4-hydroxyphenyl)pyruvate + L-alanine zwitterion in the intracellular. L-tyrosine:pyruvate aminotransferase (EC 2.6.1.58), encoded by SAVC_03250 or SAVC_12260. KEGG R09254.

Genes: SAVC_00510, SAVC_02665, SAVC_03250, SAVC_12260